Microbial metabolism in diverse environments - Roseovarius phycicola (part 2 of 2)
KEGG pathway rphc01120
Organism: Roseovarius phycicola (Prokaryotes > Bacteria > Alphaproteobacteria > Roseovarius)
Projected from a reference pathway through KEGG orthologs, so not all of it need apply to this organism.
Only part of this genome's gene assignments is listed here.

Further reactions
  3'-Phosphoadenylyl sulfate <=> Sulfite. Thioredoxin + 3'-Phosphoadenylyl sulfate <=> Thioredoxin disulfide + Sulfite + Adenosine 3',5'-bisphosphate (R02021, EC 1.8.4.8). Catalysed by phosphoadenosine phosphosulfate reductase: RZ517_08880.
  Sulfite <=> Hydrogen sulfide. Hydrogen sulfide + 3 NADP+ + 3 H2O <=> Sulfite + 3 NADPH + 3 H+ (R00858, EC 1.8.1.2). Catalysed by sulfite reductase (NADPH) hemoprotein beta-component: RZ517_08885.
  2-Oxo-2,3-dihydrofuran-5-acetate <=> 3-Oxoadipate. 2-Oxo-2,3-dihydrofuran-5-acetate + H2O <=> 3-Oxoadipate (R02991, EC 3.1.1.24). Catalysed by 3-oxoadipate enol-lactonase: pcaD (RZ517_13265).
  Ectoine <=> N(alpha)-Acetyl-L-2,4-diaminobutyrate. Ectoine + H2O <=> N(alpha)-Acetyl-L-2,4-diaminobutyrate (R09800, EC 3.5.4.44). Catalysed by ectoine hydrolase: RZ517_00385, RZ517_05410.
  (Z)-But-2-ene-1,2,3-tricarboxylate <=> (2S,3R)-3-Hydroxybutane-1,2,3-tricarboxylate. (2S,3R)-3-Hydroxybutane-1,2,3-tricarboxylate <=> (Z)-But-2-ene-1,2,3-tricarboxylate + H2O (R04425, EC 4.2.1.99). Catalysed by aconitate hydratase A / 2-methylisocitrate dehydratase: acnA.
  Acetaldehyde <=> Acetate. Acetaldehyde + NAD+ + H2O <=> Acetate + NADH + H+ (R00710, EC 1.2.1.3). Catalysed by aldehyde dehydrogenase (NAD+): RZ517_03675.
  Glycolate <=> Glyoxylate. Glycolate + NADP+ <=> Glyoxylate + NADPH + H+ (R00465, EC 1.1.1.79). Catalysed by glyoxylate/hydroxypyruvate reductase: RZ517_04255.
  Glycolate <=> Glyoxylate. Glycolate + Oxygen <=> Glyoxylate + Hydrogen peroxide (R00475, EC 1.1.3.15). Catalysed by glycolate dehydrogenase FAD-linked subunit: RZ517_17890; glycolate dehydrogenase FAD-binding subunit: RZ517_17895; glycolate dehydrogenase iron-sulfur subunit: glcF (RZ517_17900).
  Glycolate <=> Glyoxylate. Glycolate + Acceptor <=> Glyoxylate + Reduced acceptor (R00476, EC 1.1.99.14). Catalysed by glycolate dehydrogenase FAD-linked subunit: RZ517_17890; glycolate dehydrogenase FAD-binding subunit: RZ517_17895; glycolate dehydrogenase iron-sulfur subunit: glcF.
  Glycolate <=> Glyoxylate. Glycolate + NAD+ <=> Glyoxylate + NADH + H+ (R00717, EC 1.1.1.26). Catalysed by glyoxylate reductase: RZ517_05895.
  Fumarate + Acetoacetate <=> 4-Fumarylacetoacetate. Acetoacetate + Fumarate <=> 4-Fumarylacetoacetate + H2O (R01364, EC 3.7.1.2). Catalysed by fumarylacetoacetate (FAA) hydrolase: RZ517_02765.
  Pyruvate <=> Phosphoenolpyruvate. ATP + Pyruvate <=> ADP + Phosphoenolpyruvate (R00200, EC 2.7.1.40). Catalysed by pyruvate kinase: pyk (RZ517_03105).
  Phosphonoacetaldehyde <=> Acetaldehyde. Phosphonoacetaldehyde + H2O <=> Acetaldehyde + Orthophosphate (R00747, EC 3.11.1.1). Catalysed by phosphonoacetaldehyde hydrolase: phnX (RZ517_06005).
  Pyruvate <=> Acetyl-CoA. Pyruvate + CoA + NAD+ <=> Acetyl-CoA + CO2 + NADH + H+ (R00209, EC 1.2.1.104). Catalysed by pyruvate dehydrogenase E1 component subunit alpha: pdhA (RZ517_08610); pyruvate dehydrogenase E1 component subunit beta: RZ517_08605; dihydrolipoyl dehydrogenase: lpdA (RZ517_01895), lpdA (RZ517_09045); pyruvate dehydrogenase E2 component (dihydrolipoyllysine-residue acetyltransferase): RZ517_08595.
  Pyruvate + Succinate semialdehyde <=> 2,4-Dihydroxyhept-2-enedioate. Succinate semialdehyde + Pyruvate <=> 2,4-Dihydroxyhept-2-enedioate (R01647, EC 4.1.2.52). Catalysed by 4-hydroxy-2-oxoheptanedioate aldolase: RZ517_02735.
  Succinate semialdehyde <=> Succinate. Succinate semialdehyde + NAD+ + H2O <=> Succinate + NADH + H+ (R00713, EC 1.2.1.16). Catalysed by succinate-semialdehyde dehydrogenase / glutarate-semialdehyde dehydrogenase: RZ517_00020.
  Succinate semialdehyde <=> Succinate. Succinate semialdehyde + NADP+ + H2O <=> Succinate + NADPH + H+ (R00714, EC 1.2.1.16, 1.2.1.79). Catalysed by succinate-semialdehyde dehydrogenase / glutarate-semialdehyde dehydrogenase: RZ517_00020.
  (S)-3-Hydroxybutanoyl-CoA <=> Acetoacetyl-CoA. (S)-3-Hydroxybutanoyl-CoA + NADP+ <=> Acetoacetyl-CoA + NADPH + H+ (R01976, EC 1.1.1.157). Catalysed by 3-hydroxybutyryl-CoA dehydrogenase: RZ517_16030.
  Oxaloacetate + Glycine <=> Glyoxylate + L-Aspartate. Glycine + Oxaloacetate <=> Glyoxylate + L-Aspartate (R00373, EC 2.6.1.35). Catalysed by glycine---oxaloacetate transaminase: bhcA (RZ517_05575).
  L-Glutamate <=> L-Glutamine. 2 L-Glutamate + NADP+ <=> L-Glutamine + 2-Oxoglutarate + NADPH + H+ (R00114, EC 1.4.1.13). Catalysed by glutamate synthase (NADPH) large chain: gltB; glutamate synthase (NADPH) small chain: RZ517_00490.
  L-Glutamate <=> 2-Oxoglutarate. L-Glutamate + NAD+ + H2O <=> 2-Oxoglutarate + Ammonia + NADH + H+ (R00243, EC 1.4.1.3). Catalysed by glutamate dehydrogenase (NAD(P)+): RZ517_13970.
  2-Oxoglutarate <=> Succinyl-CoA. 2-Oxoglutarate + CoA + NAD+ <=> Succinyl-CoA + CO2 + NADH + H+ (R08549, EC 1.2.1.105). Catalysed by 2-oxoglutarate dehydrogenase E1 component: RZ517_01875; dihydrolipoyl dehydrogenase: lpdA; 2-oxoglutarate dehydrogenase E2 component (dihydrolipoamide succinyltransferase): odhB (RZ517_01880).
  L-Glutamate <=> L-Glutamyl-tRNA(Glu). tRNA(Glu) + L-Glutamate + ATP <=> L-Glutamyl-tRNA(Glu) + Diphosphate + AMP (R05578, EC 6.1.1.17). Catalysed by glutamyl-tRNA synthetase: gltX (RZ517_11260), gltX (RZ517_15145).
  5-Aminolevulinate <=> Porphobilinogen. 2 5-Aminolevulinate <=> Porphobilinogen + 2 H2O (R00036, EC 4.2.1.24). Catalysed by porphobilinogen synthase: hemB (RZ517_10595).
  Porphobilinogen <=> Hydroxymethylbilane. 4 Porphobilinogen + H2O <=> Hydroxymethylbilane + 4 Ammonia (R00084, EC 2.5.1.61). Catalysed by hydroxymethylbilane synthase: hemC (RZ517_16435).
  Hydroxymethylbilane <=> Uroporphyrinogen III. Hydroxymethylbilane <=> Uroporphyrinogen III + H2O (R03165, EC 4.2.1.75). Catalysed by uroporphyrinogen-III synthase: RZ517_01105.
  Uroporphyrinogen III <=> Precorrin 2. 2 S-Adenosyl-L-methionine + Uroporphyrinogen III <=> 2 S-Adenosyl-L-homocysteine + Precorrin 2 (R03194, EC 2.1.1.107). Catalysed by uroporphyrin-III C-methyltransferase / precorrin-2 dehydrogenase / sirohydrochlorin ferrochelatase: cysG (RZ517_08895); uroporphyrin-III C-methyltransferase: cobA (RZ517_08690), cobA (RZ517_09265).
  Precorrin 2 <=> Sirohydrochlorin. Precorrin 2 + NAD+ <=> Sirohydrochlorin + NADH + H+ (R03947, EC 1.3.1.76). Catalysed by uroporphyrin-III C-methyltransferase / precorrin-2 dehydrogenase / sirohydrochlorin ferrochelatase: cysG.
  3-Phospho-D-glycerate <=> 3-Phosphonooxypyruvate. 3-Phospho-D-glycerate + NAD+ <=> 3-Phosphonooxypyruvate + NADH + H+ (R01513, EC 1.1.1.95). Catalysed by D-3-phosphoglycerate dehydrogenase / 2-oxoglutarate reductase: serA (RZ517_00255).
  D-Ribose 5-phosphate <=> 5-Phospho-alpha-D-ribose 1-diphosphate. ATP + D-Ribose 5-phosphate <=> AMP + 5-Phospho-alpha-D-ribose 1-diphosphate (R01049, EC 2.7.6.1). Catalysed by ribose-phosphate pyrophosphokinase: RZ517_04450.
  D-Lysine <=> 6-Amino-2-oxohexanoate. D-Lysine + 2-Oxo acid <=> 6-Amino-2-oxohexanoate + D-Amino acid (R02851, EC 2.6.1.21). Catalysed by D-alanine transaminase: RZ517_03065.
  L-Serine <=> O-Acetyl-L-serine. L-Serine + Acetyl-CoA <=> O-Acetyl-L-serine + CoA (R00586, EC 2.3.1.30). Catalysed by serine O-acetyltransferase: cysE (RZ517_08580).
  Hydrogen sulfide + O-Acetyl-L-serine <=> Acetate + L-Cysteine. O-Acetyl-L-serine + Hydrogen sulfide <=> L-Cysteine + Acetate (R00897, EC 2.5.1.47). Catalysed by cysteine synthase: RZ517_00440, RZ517_08585, RZ517_09625, cysK (RZ517_17620).
  L-Serine <=> 5,10-Methylenetetrahydromethanopterin. L-Serine + 5,6,7,8-Tetrahydromethanopterin <=> 5,10-Methylenetetrahydromethanopterin + Glycine + H2O (R09099, EC 2.1.2.1). Catalysed by glycine hydroxymethyltransferase: RZ517_01335, glyA.
  2-Phospho-D-glycerate <=> 3-Phospho-D-glycerate (R01518, EC 5.4.2.12). Catalysed by 2,3-bisphosphoglycerate-independent phosphoglycerate mutase: gpmI (RZ517_17385).
  alpha-D-Glucose 6-phosphate <=> beta-D-Fructose 6-phosphate (R02740, EC 5.3.1.9). Catalysed by glucose-6-phosphate isomerase: pgi.
  Homogentisate <=> 4-Maleylacetoacetate. Homogentisate + Oxygen <=> 4-Maleylacetoacetate (R02519, EC 1.13.11.5). Catalysed by homogentisate 1,2-dioxygenase: hmgA (RZ517_02770).
  3-Fumarylpyruvate <=> Fumarate + Pyruvate. 3-Fumarylpyruvate + H2O <=> Fumarate + Pyruvate (R01085, EC 3.7.1.20). Catalysed by fumarylpyruvate hydrolase: RZ517_16140.
  3,4-Dihydroxybenzoate <=> 3-Carboxy-cis,cis-muconate. 3,4-Dihydroxybenzoate + Oxygen <=> 3-Carboxy-cis,cis-muconate (R01631, EC 1.13.11.3). Catalysed by protocatechuate 3,4-dioxygenase, alpha subunit: pcaG (RZ517_04960); protocatechuate 3,4-dioxygenase, beta subunit: pcaH (RZ517_04965).
  Formate <=> CO2. Formate + NAD+ <=> H+ + CO2 + NADH (R00519, EC 1.17.1.9). Catalysed by formate dehydrogenase major subunit: fdhF (RZ517_13500), RZ517_15290; formate dehydrogenase iron-sulfur subunit: fdh3B (RZ517_15285); formate dehydrogenase subunit gamma: RZ517_15280; formate dehydrogenase beta subunit: RZ517_13505.
  4-Hydroxybenzoate <=> 3,4-Dihydroxybenzoate. 4-Hydroxybenzoate + Oxygen + NADPH + H+ <=> 3,4-Dihydroxybenzoate + NADP+ + H2O (R01298, EC 1.14.13.2). Catalysed by p-hydroxybenzoate 3-monooxygenase: pobA (RZ517_13260).
  2,3-Dihydroxytoluene <=> 2-Hydroxy-6-keto-2,4-heptadienoate. 2,3-Dihydroxytoluene + Oxygen <=> 2-Hydroxy-6-keto-2,4-heptadienoate (R04089, EC 1.13.11.2). Catalysed by catechol 2,3-dioxygenase: RZ517_17140.
  S-(Hydroxymethyl)glutathione <=> S-Formylglutathione. S-(Hydroxymethyl)glutathione + NAD+ <=> S-Formylglutathione + NADH + H+ (R06983, EC 1.1.1.284). Catalysed by S-(hydroxymethyl)glutathione dehydrogenase / alcohol dehydrogenase: RZ517_17245.
  S-Formylglutathione <=> Formate. S-Formylglutathione + H2O <=> Formate + Glutathione (R00527, EC 3.1.2.12). Catalysed by S-formylglutathione hydrolase: fghA (RZ517_01595).
  Methylamine <=> N-Methyl-L-glutamate. Methylamine + L-Glutamate <=> Ammonia + N-Methyl-L-glutamate (R01586, EC 2.1.1.21). Catalysed by methylamine---glutamate N-methyltransferase subunit A: RZ517_04040, RZ517_11430; methylamine---glutamate N-methyltransferase subunit B: RZ517_04045, RZ517_11425; methylamine---glutamate N-methyltransferase subunit C: RZ517_04050, RZ517_06015, RZ517_11420.
  N-Methyl-L-glutamate <=> Formaldehyde. N-Methyl-L-glutamate + Acceptor + H2O <=> L-Glutamate + Formaldehyde + Reduced acceptor (R00609, EC 1.5.99.5). Catalysed by methylglutamate dehydrogenase subunit A: RZ517_01540, RZ517_13960; methylglutamate dehydrogenase subunit B: RZ517_01535, RZ517_13955; methylglutamate dehydrogenase subunit C: RZ517_01530, RZ517_13950; methylglutamate dehydrogenase subunit D: RZ517_01525, RZ517_13945.
  Coenzyme F420 <=> Reduced coenzyme F420. Coenzyme F420 + Hydrogen <=> Reduced coenzyme F420 (R03025, EC 1.12.98.1). Catalysed by coenzyme F420 hydrogenase subunit beta: RZ517_08270.
  L-Aspartate 4-semialdehyde <=> (2S,4S)-4-Hydroxy-2,3,4,5-tetrahydrodipicolinate. L-Aspartate 4-semialdehyde + Pyruvate <=> (2S,4S)-4-Hydroxy-2,3,4,5-tetrahydrodipicolinate + H2O (R10147, EC 4.3.3.7). Catalysed by 4-hydroxy-tetrahydrodipicolinate synthase: RZ517_01400, RZ517_04075, dapA (RZ517_06790), dapA (RZ517_17220).
  5-Hydroxyectoine <=> (2S,3S)-2-Acetamido-3-hydroxy-4-aminobutyrate. 5-Hydroxyectoine + H2O <=> (2S,3S)-2-Acetamido-3-hydroxy-4-aminobutyrate (R13638, EC 3.5.4.44). Catalysed by ectoine hydrolase: RZ517_00385, RZ517_05410.
  3-Hydroxypimeloyl-CoA <=> 3-Oxopimeloyl-CoA. 3-Hydroxypimeloyl-CoA + NAD+ <=> 3-Oxopimeloyl-CoA + NADH + H+ (R05305, EC 1.1.1.35). Catalysed by 3-hydroxyacyl-CoA dehydrogenase / enoyl-CoA hydratase / 3-hydroxybutyryl-CoA epimerase: RZ517_14330; 3-hydroxyacyl-CoA dehydrogenase: RZ517_07700, RZ517_11275.
  3-Oxopimeloyl-CoA <=> Glutaryl-CoA. 3-Oxopimeloyl-CoA + CoA <=> Glutaryl-CoA + Acetyl-CoA (R05586, EC 2.3.1.16). Catalysed by acetyl-CoA acyltransferase: RZ517_11270.
  Dimethylamine <=> Methylamine. Dimethylamine + H2O + Electron-transferring flavoprotein <=> Methylamine + Formaldehyde + Reduced electron-transferring flavoprotein (R01588, EC 1.5.8.1). Catalysed by dimethylamine/trimethylamine dehydrogenase: RZ517_02825, RZ517_05725.
  Trimethylamine <=> Dimethylamine. Trimethylamine + H2O + Electron-transferring flavoprotein <=> Dimethylamine + Formaldehyde + Reduced electron-transferring flavoprotein (R02511, EC 1.5.8.2). Catalysed by dimethylamine/trimethylamine dehydrogenase: RZ517_02825, RZ517_05725.
  Ammonia <=> L-Glutamine. ATP + L-Glutamate + Ammonia <=> ADP + Orthophosphate + L-Glutamine (R00253, EC 6.3.1.2). Catalysed by glutamine synthetase: RZ517_04035, RZ517_07950, glnT (RZ517_11410), glnA (RZ517_11650), RZ517_12730, RZ517_12740.
  Acrylic acid <=> Acrylamide. Acrylic acid + Ammonia <=> Acrylamide + H2O (R05551, EC 3.5.1.4). Catalysed by amidase: RZ517_11540.
  3'-Phosphoadenylyl sulfate <=> Adenylyl sulfate. 3'-Phosphoadenylyl sulfate + H2O <=> Adenylyl sulfate + Orthophosphate (R00508, EC 3.1.3.7). Catalysed by 3'(2'), 5'-bisphosphate nucleotidase: cysQ (RZ517_00575).
  Sulfite <=> Sulfate. Sulfite + Quinone + H2O <=> Sulfate + Hydroquinone (R11487, EC 1.8.5.6). Catalysed by sulfite dehydrogenase (quinone) subunit SoeA: RZ517_00060.
  O-Succinyl-L-homoserine + Hydrogen sulfide <=> L-Homocysteine + Succinate (R01288, EC 2.5.1.48, 2.5.1.-). Catalysed by cystathionine gamma-synthase: RZ517_10990; O-succinylhomoserine sulfhydrylase: metZ (RZ517_07160).
  Methanethiol <=> Hydrogen sulfide. Methanethiol + Oxygen + H2O <=> Hydrogen sulfide + Formaldehyde + Hydrogen peroxide (R01851, EC 1.8.3.4). Catalysed by methanethiol oxidase: RZ517_14180, RZ517_16560.
  Methanethiol <=> Dimethyl sulfide. S-Adenosyl-L-methionine + Methanethiol <=> S-Adenosyl-L-homocysteine + Dimethyl sulfide (R11546, EC 2.1.1.334). Catalysed by methanethiol S-methyltransferase: RZ517_09080.
  Thiosulfate <=> Sulfite. Thiosulfate + Cyanide ion <=> Sulfite + Thiocyanate (R01931, EC 2.8.1.1). Catalysed by thiosulfate/3-mercaptopyruvate sulfurtransferase: sseA (RZ517_01630).
  D-Glucose 1-phosphate <=> UDP-glucose. UTP + D-Glucose 1-phosphate <=> Diphosphate + UDP-glucose (R00289, EC 2.7.7.9). Catalysed by UTP--glucose-1-phosphate uridylyltransferase: galU (RZ517_00565).
  UDP-glucose <=> UDP-glucuronate. UDP-glucose + H2O + 2 NAD+ <=> UDP-glucuronate + 2 NADH + 2 H+ (R00286, EC 1.1.1.22). Catalysed by UDPglucose 6-dehydrogenase: RZ517_02075.
  O-Phospho-L-serine <=> L-Serine. O-Phospho-L-serine + H2O <=> L-Serine + Orthophosphate (R00582, EC 3.1.3.3). Catalysed by phosphoserine phosphatase: serB (RZ517_00265).
  (R)-Lactate <=> Pyruvate. (R)-Lactate + NAD+ <=> Pyruvate + NADH + H+ (R00704, EC 1.1.1.28). Catalysed by D-lactate dehydrogenase (quinone): dld (RZ517_07760).
  Ethanol <=> Acetaldehyde. Ethanol + NAD+ <=> Acetaldehyde + NADH + H+ (R00754, EC 1.1.1.1). Catalysed by S-(hydroxymethyl)glutathione dehydrogenase / alcohol dehydrogenase: RZ517_17245.
  D-Fructose 1-phosphate <=> Glycerone phosphate. D-Fructose 1-phosphate <=> Glycerone phosphate + D-Glyceraldehyde (R02568, EC 4.1.2.13). Catalysed by fructose-bisphosphate aldolase, class I: RZ517_12720.
  beta-D-Glucose <=> beta-D-Glucose 6-phosphate. ATP + beta-D-Glucose <=> ADP + beta-D-Glucose 6-phosphate (R01600, EC 2.7.1.2). Catalysed by glucokinase: RZ517_02730.
  alpha-D-Glucose <=> alpha-D-Glucose 6-phosphate. ATP + alpha-D-Glucose <=> ADP + alpha-D-Glucose 6-phosphate (R01786, EC 2.7.1.2). Catalysed by glucokinase: RZ517_02730.
  D-Glucose 1-phosphate <=> alpha-D-Glucose 6-phosphate (R00959, EC 5.4.2.2). Catalysed by phosphomannomutase / phosphoglucomutase: RZ517_17010.
  Pyridoxamine <=> Pyridoxal. Pyridoxamine + H2O + Oxygen <=> Pyridoxal + Ammonia + Hydrogen peroxide (R01710, EC 1.4.3.5). Catalysed by pyridoxamine 5'-phosphate oxidase: pdxH (RZ517_11165).
  Pyridoxine <=> Pyridoxal. Pyridoxine + Oxygen <=> Pyridoxal + Hydrogen peroxide (R01711, EC 1.4.3.5). Catalysed by pyridoxamine 5'-phosphate oxidase: pdxH.
  O-Phospho-L-homoserine <=> L-Threonine. O-Phospho-L-homoserine + H2O <=> L-Threonine + Orthophosphate (R01466, EC 4.2.3.1). Catalysed by threonine synthase: thrC (RZ517_14450).
  L-Threonine <=> Glycine. L-Threonine <=> Glycine + Acetaldehyde (R00751, EC 4.1.2.48). Catalysed by threonine aldolase: RZ517_04465.
  L-Homoserine <=> L-Aspartate 4-semialdehyde. L-Homoserine + NAD+ <=> L-Aspartate 4-semialdehyde + NADH + H+ (R01773, EC 1.1.1.3). Catalysed by homoserine dehydrogenase: RZ517_14005.
  L-Homoserine <=> L-Aspartate 4-semialdehyde. L-Homoserine + NADP+ <=> L-Aspartate 4-semialdehyde + NADPH + H+ (R01775, EC 1.1.1.3). Catalysed by homoserine dehydrogenase: RZ517_14005.
  L-Homoserine <=> O-Succinyl-L-homoserine. Succinyl-CoA + L-Homoserine <=> CoA + O-Succinyl-L-homoserine (R01777, EC 2.3.1.46). Catalysed by homoserine O-succinyltransferase/O-acetyltransferase: metA (RZ517_10085).
  4-Hydroxyphenylacetate <=> 3,4-Dihydroxyphenylacetate. 4-Hydroxyphenylacetate + Oxygen + NADH + H+ <=> 3,4-Dihydroxyphenylacetate + NAD+ + H2O (R02698, EC 1.14.14.9). Catalysed by 4-hydroxyphenylacetate 3-monooxygenase: RZ517_02410.
  N-Succinyl-LL-2,6-diaminoheptanedioate <=> LL-2,6-Diaminoheptanedioate. N-Succinyl-LL-2,6-diaminoheptanedioate + H2O <=> Succinate + LL-2,6-Diaminoheptanedioate (R02734, EC 3.5.1.18). Catalysed by succinyl-diaminopimelate desuccinylase: RZ517_04155, dapE (RZ517_16910).
  LL-2,6-Diaminoheptanedioate <=> meso-2,6-Diaminoheptanedioate (R02735, EC 5.1.1.7). Catalysed by diaminopimelate epimerase: dapF (RZ517_02855).
  meso-2,6-Diaminoheptanedioate <=> L-Lysine. meso-2,6-Diaminoheptanedioate <=> L-Lysine + CO2 (R00451, EC 4.1.1.20). Catalysed by diaminopimelate decarboxylase: lysA (RZ517_01935).
  2-Carboxy-2,5-dihydro-5-oxofuran-2-acetate <=> 3-Carboxy-cis,cis-muconate (R03307, EC 5.5.1.2). Catalysed by 3-carboxy-cis,cis-muconate cycloisomerase: RZ517_08290.
  2-Carboxy-2,5-dihydro-5-oxofuran-2-acetate <=> 2-Oxo-2,3-dihydrofuran-5-acetate. 2-Carboxy-2,5-dihydro-5-oxofuran-2-acetate <=> 2-Oxo-2,3-dihydrofuran-5-acetate + CO2 (R03470, EC 4.1.1.44). Catalysed by 4-carboxymuconolactone decarboxylase: pcaC (RZ517_04970), RZ517_08280, RZ517_12085.
  3-Hydroxy-3-(4-methylpent-3-en-1-yl)glutaryl-CoA <=> 7-Methyl-3-oxo-6-octenoyl-CoA. 3-Hydroxy-3-(4-methylpent-3-en-1-yl)glutaryl-CoA <=> 7-Methyl-3-oxo-6-octenoyl-CoA + Acetate (R08090, EC 4.1.3.4). Catalysed by hydroxymethylglutaryl-CoA lyase: RZ517_12200.
  7-Methyl-3-oxo-6-octenoyl-CoA <=> 5-Methylhex-4-enoyl-CoA + Acetyl-CoA. 7-Methyl-3-oxo-6-octenoyl-CoA + CoA <=> 5-Methylhex-4-enoyl-CoA + Acetyl-CoA (R08091, EC 2.3.1.16). Catalysed by acetyl-CoA acyltransferase: RZ517_11270.
  (2E)-5-Methylhexa-2,4-dienoyl-CoA <=> 3-Hydroxy-5-methylhex-4-enoyl-CoA. (2E)-5-Methylhexa-2,4-dienoyl-CoA + H2O <=> 3-Hydroxy-5-methylhex-4-enoyl-CoA (R08093, EC 4.2.1.17). Catalysed by 3-hydroxyacyl-CoA dehydrogenase / enoyl-CoA hydratase / 3-hydroxybutyryl-CoA epimerase: RZ517_14330.
  3-Hydroxy-5-methylhex-4-enoyl-CoA <=> 5-Methyl-3-oxo-4-hexenoyl-CoA. 3-Hydroxy-5-methylhex-4-enoyl-CoA + NAD+ <=> 5-Methyl-3-oxo-4-hexenoyl-CoA + NADH + H+ (R08094, EC 1.1.1.35). Catalysed by 3-hydroxyacyl-CoA dehydrogenase / enoyl-CoA hydratase / 3-hydroxybutyryl-CoA epimerase: RZ517_14330.
  5-Methyl-3-oxo-4-hexenoyl-CoA <=> 3-Methylcrotonyl-CoA. 5-Methyl-3-oxo-4-hexenoyl-CoA + CoA <=> 3-Methylcrotonyl-CoA + Acetyl-CoA (R08095, EC 2.3.1.16). Catalysed by acetyl-CoA acyltransferase: RZ517_11270.
  (S)-Mandelate <=> (R)-Mandelate (R03791, EC 5.1.2.2). Catalysed by mandelate racemase: RZ517_00250.
  (S)-4-Hydroxymandelate <=> (R)-4-Hydroxymandelate (R04161, EC 5.1.2.2). Catalysed by mandelate racemase: RZ517_00250.
  O-Phospho-L-serine <=> 3-Phosphonooxypyruvate. O-Phospho-L-serine + 2-Oxoglutarate <=> 3-Phosphonooxypyruvate + L-Glutamate (R04173, EC 2.6.1.52). Catalysed by phosphoserine aminotransferase: RZ517_00260.
  2,3,4,5-Tetrahydrodipicolinate <=> (2S,4S)-4-Hydroxy-2,3,4,5-tetrahydrodipicolinate. 2,3,4,5-Tetrahydrodipicolinate + NAD+ + H2O <=> (2S,4S)-4-Hydroxy-2,3,4,5-tetrahydrodipicolinate + NADH + H+ (R04198, EC 1.17.1.8). Catalysed by 4-hydroxy-tetrahydrodipicolinate reductase: dapB (RZ517_01450).
  2,3,4,5-Tetrahydrodipicolinate <=> (2S,4S)-4-Hydroxy-2,3,4,5-tetrahydrodipicolinate. 2,3,4,5-Tetrahydrodipicolinate + NADP+ + H2O <=> (2S,4S)-4-Hydroxy-2,3,4,5-tetrahydrodipicolinate + NADPH + H+ (R04199, EC 1.17.1.8). Catalysed by 4-hydroxy-tetrahydrodipicolinate reductase: dapB.
  2,3,4,5-Tetrahydrodipicolinate <=> N-Succinyl-2-L-amino-6-oxoheptanedioate. Succinyl-CoA + 2,3,4,5-Tetrahydrodipicolinate + H2O <=> CoA + N-Succinyl-2-L-amino-6-oxoheptanedioate (R04365, EC 2.3.1.117). Catalysed by 2,3,4,5-tetrahydropyridine-2,6-dicarboxylate N-succinyltransferase: dapD (RZ517_16885).
  N-Succinyl-LL-2,6-diaminoheptanedioate <=> N-Succinyl-2-L-amino-6-oxoheptanedioate. N-Succinyl-LL-2,6-diaminoheptanedioate + 2-Oxoglutarate <=> N-Succinyl-2-L-amino-6-oxoheptanedioate + L-Glutamate (R04475, EC 2.6.1.17). Catalysed by acetylornithine/N-succinyldiaminopimelate aminotransferase: RZ517_04790.
  3-Sulfocatechol <=> 2-Hydroxymuconate. 3-Sulfocatechol + Oxygen + H2O <=> 2-Hydroxymuconate + Sulfite (R07795, EC 1.13.11.2). Catalysed by catechol 2,3-dioxygenase: RZ517_17140.
  Chloroacetaldehyde <=> Chloroacetic acid. Chloroacetaldehyde + NAD+ + H2O <=> Chloroacetic acid + NADH + H+ (R05286, EC 1.2.1.3). Catalysed by aldehyde dehydrogenase (NAD+): RZ517_03675.
  Chloroacetic acid <=> Glycolate. Chloroacetic acid + H2O <=> Glycolate + Hydrochloric acid (R05287, EC 3.8.1.2, 3.8.1.3). Catalysed by 2-haloacid dehalogenase: RZ517_13235; haloacetate dehalogenase: RZ517_11595.
  trans-3-Chloro-2-propene-1-ol <=> trans-3-Chloroallyl aldehyde. trans-3-Chloro-2-propene-1-ol + NAD+ <=> trans-3-Chloroallyl aldehyde + NADH + H+ (R05233, EC 1.1.1.1). Catalysed by S-(hydroxymethyl)glutathione dehydrogenase / alcohol dehydrogenase: RZ517_17245.
  trans-3-Chloroallyl aldehyde <=> trans-3-Chloroacrylic acid. trans-3-Chloroallyl aldehyde + H2O <=> trans-3-Chloroacrylic acid + 2 H+ (R05237, EC 1.2.1.3). Catalysed by aldehyde dehydrogenase (NAD+): RZ517_03675.
  cis-3-Chloro-2-propene-1-ol <=> cis-3-Chloroallyl aldehyde. cis-3-Chloro-2-propene-1-ol + NAD+ <=> cis-3-Chloroallyl aldehyde + NADH + H+ (R05234, EC 1.1.1.1). Catalysed by S-(hydroxymethyl)glutathione dehydrogenase / alcohol dehydrogenase: RZ517_17245.
  cis-3-Chloroallyl aldehyde <=> cis-3-Chloroacrylic acid. cis-3-Chloroallyl aldehyde + H2O <=> cis-3-Chloroacrylic acid + 2 H+ (R05238, EC 1.2.1.3). Catalysed by aldehyde dehydrogenase (NAD+): RZ517_03675.
  3-Vinylcatechol <=> 2-Hydroxy-6-oxoocta-2,4,7-trienoate. 3-Vinylcatechol + Oxygen <=> 2-Hydroxy-6-oxoocta-2,4,7-trienoate (R05404, EC 1.13.11.2). Catalysed by catechol 2,3-dioxygenase: RZ517_17140.
  Benzoylacetyl-CoA <=> Benzoyl-CoA. Benzoylacetyl-CoA + CoA <=> Benzoyl-CoA + Acetyl-CoA (R05506, EC 2.3.1.16). Catalysed by acetyl-CoA acyltransferase: RZ517_11270.
  3-(3-Hydroxyphenyl)propanoic acid <=> 3-(2,3-Dihydroxyphenyl)propanoate. 3-(3-Hydroxyphenyl)propanoic acid + Oxygen + NADH + H+ <=> 3-(2,3-Dihydroxyphenyl)propanoate + H2O + NAD+ (R06786, EC 1.14.13.127). Catalysed by 3-(3-hydroxy-phenyl)propionate hydroxylase: RZ517_02750.
  Phenylpropanoate <=> cis-3-(Carboxy-ethyl)-3,5-cyclo-hexadiene-1,2-diol. Phenylpropanoate + Oxygen + NADH + H+ <=> cis-3-(Carboxy-ethyl)-3,5-cyclo-hexadiene-1,2-diol + NAD+ (R06782, EC 1.14.12.19). Catalysed by 3-phenylpropionate/trans-cinnamate dioxygenase ferredoxin reductase component: RZ517_03505.
  4-Chlorocatechol <=> 5-Chloro-2-hydroxymuconic semialdehyde. 4-Chlorocatechol + Oxygen <=> 5-Chloro-2-hydroxymuconic semialdehyde (R05406, EC 1.13.11.2). Catalysed by catechol 2,3-dioxygenase: RZ517_17140.
  Trimethylamine N-oxide <=> Trimethylamine. Trimethylamine + NADPH + H+ + Oxygen <=> Trimethylamine N-oxide + NADP+ + H2O (R05623, EC 1.14.13.148). Catalysed by trimethylamine monooxygenase: RZ517_06405.
  1-Hydroxymethylnaphthalene <=> 1-Naphthaldehyde. 1-Hydroxymethylnaphthalene + NAD+ <=> 1-Naphthaldehyde + NADH + H+ (R06917, EC 1.1.1.1). Catalysed by S-(hydroxymethyl)glutathione dehydrogenase / alcohol dehydrogenase: RZ517_17245.
  (2-Naphthyl)methanol <=> 2-Naphthaldehyde. (2-Naphthyl)methanol + NAD+ <=> 2-Naphthaldehyde + NADH + H+ (R06927, EC 1.1.1.1). Catalysed by S-(hydroxymethyl)glutathione dehydrogenase / alcohol dehydrogenase: RZ517_17245.
  2-Phenylacetamide <=> Phenylacetic acid. 2-Phenylacetamide + H2O <=> Phenylacetic acid + Ammonia (R02540, EC 3.5.1.4). Catalysed by amidase: RZ517_11540.
  Benzamide <=> Benzoate. Benzamide + H2O <=> Benzoate + Ammonia (R05590, EC 3.5.1.4). Catalysed by amidase: RZ517_11540.
  2,4-Diamino-6-nitrotoluene <=> 2,4-Diamino-6-hydroxylaminotoluene (R08034, EC 1.2.7.1). Catalysed by pyruvate ferredoxin oxidoreductase alpha subunit: RZ517_07770; pyruvate ferredoxin oxidoreductase beta subunit: RZ517_07775; pyruvate ferredoxin oxidoreductase gamma subunit: RZ517_07765.
  D-erythro-3-Hydroxyaspartate <=> Glyoxylate + Glycine. D-erythro-3-Hydroxyaspartate <=> Glycine + Glyoxylate (R09718, EC 4.1.3.41). Catalysed by 3-hydroxy-D-aspartate aldolase: bhcC (RZ517_05565).
  D-erythro-3-Hydroxyaspartate <=> Iminoaspartate. D-erythro-3-Hydroxyaspartate <=> Iminoaspartate + H2O (R13464, EC 4.2.1.184). Catalysed by (3S)-3-hydroxy-D-aspartate dehydratase: bhcB (RZ517_05570).
  3,24-Dioxocholest-4-en-26-oyl-CoA <=> 3-Oxochol-4-en-24-oyl-CoA. 3,24-Dioxocholest-4-en-26-oyl-CoA + CoA <=> 3-Oxochol-4-en-24-oyl-CoA + Propanoyl-CoA (R13467, EC 2.3.1.16). Catalysed by acetyl-CoA acyltransferase: RZ517_11270.
  3,22-Dioxochol-4-en-24-oyl-CoA <=> 3-Oxopregnene-20-carboxyl-CoA. 3,22-Dioxochol-4-en-24-oyl-CoA + CoA <=> 3-Oxopregnene-20-carboxyl-CoA + Acetyl-CoA (R13471, EC 2.3.1.16). Catalysed by acetyl-CoA acyltransferase: RZ517_11270.
  3-[(3aS,4S,5R,7aS)-5-Hydroxy-7a-methyl-1-oxooctahydro-1H-inden-4-yl]-3-oxopropanoyl-CoA <=> (3aS,4S,5R,7aS)-5-Hydroxy-7a-methyl-1-oxooctahydro-1H-indene-4-carboxyl-CoA + Acetyl-CoA. 3-[(3aS,4S,5R,7aS)-5-Hydroxy-7a-methyl-1-oxooctahydro-1H-inden-4-yl]-3-oxopropanoyl-CoA + CoA <=> (3aS,4S,5R,7aS)-5-Hydroxy-7a-methyl-1-oxooctahydro-1H-indene-4-carboxyl-CoA + Acetyl-CoA (R13479, EC 2.3.1.16). Catalysed by acetyl-CoA acyltransferase: RZ517_11270.
  9-Carboxy-6-methyl-3,7-dioxononanoyl-CoA <=> 7-Carboxy-4-methyl-5-oxoheptanoyl-CoA. 9-Carboxy-6-methyl-3,7-dioxononanoyl-CoA + CoA <=> 7-Carboxy-4-methyl-5-oxoheptanoyl-CoA + Acetyl-CoA (R13483, EC 2.3.1.16). Catalysed by acetyl-CoA acyltransferase: RZ517_11270.

Other genes on the map
  RZ517_01685: CaiB/BaiF CoA-transferase family protein [K01796; EC 5.1.99.4]
  RZ517_08285: 3-keto-5-aminohexanoate cleavage protein [K27848; EC 2.3.1.318]

Modules complete in this genome
  Pentose phosphate pathway (Pentose phosphate cycle) (M00004)
  Pentose phosphate pathway, oxidative phase, glucose-6P => ribulose-5P (M00006)
  Pentose phosphate pathway, non-oxidative phase, fructose-6P => ribose-5P (M00007)
  Ethylmalonyl pathway (M00373)
  Denitrification, nitrate => nitrogen (M00529)
  CAM (Crassulacean acid metabolism), light (M00169)
